A KEGG organism pathway
Organism: Haemophilus aegyptius (Prokaryotes > Bacteria > other Gammaproteobacteria > Haemophilus)
Genes are placed on KEGG's reference pathway by orthology. The organism may not use every step.

Reactions
  Hydrogen sulfide => L-Cysteine. O-Acetyl-L-serine + Hydrogen sulfide <=> L-Cysteine + Acetate (R00897, EC 2.5.1.47). Catalysed by cysteine synthase: cysK (NCTC8502_01237).

This pathway is Sulfur cycle - Haemophilus aegyptius.
KEGG pathway haeg01320
Class: Pathway map

Sulfur is one of the six most common chemical elements CHNOPS that constitute living organisms. This map shows a biogeochemical cycle of sulfur compounds and how different microorganisms are responsible for chemical transformations under different environments including atmospheric, hydrospheric and lithospheric environments. Details of chemical reactions and responsible enzymes are shown in map00920 for Sulfur metabolism. Here chemical transformations are represented by KEGG modules, including sulfur reduction from elemental sulfur to hydrogen sulfide by sulfur-reducing bacteria and archaea, sulfide oxidation from hydrogen sulfide to elemental sulfur by sulfur-oxidizing phototrophs, sulfur oxidataion from thiosulfate to sulfate by sulfur-oxidizing chemotrophs, dissimilatory sulfate reduction by sulfate-reducing bacteria and archaea, and assimilatory sulfate reduction by both prokaryotes and eukaryotes excluding animals.

Modules complete in this genome
  Cysteine biosynthesis, serine => cysteine (M00021)
